One subsystem of Path2Models BMID000000140440, a genome-scale metabolic model of Helicobacter pylori (strain PeCan4): 20 reactions and 29 genes.
The model assigns no subsystems; reactions are grouped by the KEGG pathway of their KEGG reaction, so a group may be only a fragment of its pathway. Arrows are two-way because the pipeline did not curate directions.

reaction | equation | compartment | EC | gene rule | PMID
UDPglucose:lipopolysaccharide glucosyltransferase | UDP + D-glucosyllipopolysaccharide <-> 1-acyl-sn-glycero-3-phosphoserine + UDP-D-glucose(2-) | intracellular | 2.4.1.-, 2.4.1.58 | HPPC_00810 or HPPC_06880 | -
D-glycero-beta-D-manno-heptose-7-phosphate aldose-ketose-isomerase | sedoheptulose 7-phosphate(2-) <-> D-glycero-beta-D-manno-heptose 7-phosphate | intracellular | 5.3.1.28 | HPPC_04330 | -
ATP:D-glycero-beta-D-manno-heptose 7-phosphate 1-phosphotransferase | H(+) + D-glycero-beta-D-manno-heptose 1,7-bisphosphate + ADP <-> D-glycero-beta-D-manno-heptose 7-phosphate + ATP | intracellular | 2.7.1.167 | HPPC_04335 | -
D-glycero-beta-D-manno-heptose 1,7-bisphosphate 7-phosphohydrolase | D-glycero-beta-D-manno-heptose 1,7-bisphosphate + H2O <-> D-glycero-beta-D-manno-heptose 1-phosphate + phosphate | intracellular | 3.1.3.82 | HPPC_04345 or MetaCyc_GH9T_840_MONOMER | -
ATP:D-glycero-beta-D-manno-heptose 1-phosphate adenylyltransferase | H(+) + D-glycero-beta-D-manno-heptose 1-phosphate + ATP <-> diphosphate(3-) + ADP-D-glycero-D-manno-heptose(2-) | intracellular | 2.7.7.70 | HPPC_04335 or MetaCyc_GH9T_838_MONOMER | -
ADP-D-glycero-D-manno-heptose 6-epimerase | ADP-D-glycero-D-manno-heptose(2-) <-> ADP-L-glycero-beta-D-manno-heptose | intracellular | 5.1.3.20 | HPPC_04340 or MetaCyc_GH9T_839_MONOMER | -
CTP:3-deoxy-D-manno-octulosonate cytidylyltransferase | H(+) + diphosphate(3-) + CMP-3-deoxy-D-manno-octulosonate <-> CTP(3-) + 3-deoxy-D-manno-octulosonate | intracellular | 2.7.7.38 | HPPC_01165 or MetaCyc_GH9T_225_MONOMER | -
3-Deoxy-D-manno-octulosonate-8-phosphate 8-phosphohydrolase | phosphate + 3-deoxy-D-manno-octulosonate <-> 8-phosphonato-3-deoxy-D-manno-oct-2-ulosonate(3-) + H2O | intracellular | 3.1.3.45 | HPPC_08020 or MetaCyc_GH9T_1579_MONOMER | -
phosphoenolpyruvate:D-arabinose-5-phosphate C-(1-carboxyvinyl)transferase (phosphate-hydrolysing, 2-carboxy-2-oxoethyl-forming) | D-arabinose 5-phosphate + H2O + phosphoenolpyruvate <-> 8-phosphonato-3-deoxy-D-manno-oct-2-ulosonate(3-) + phosphate | intracellular | 2.5.1.55, 4.1.2.16 | HPPC_00015 or MetaCyc_GH9T_3_MONOMER | -
R05146 | (KDO)2-(lauroyl)-lipid IVA + holo-[acyl-carrier protein] <-> a dodecanoyl-[acp] + (KDO)2-lipid IVA | intracellular | 2.3.1.- | HPPC_01420 or MetaCyc_GH9T_275_MONOMER | -
CMP-3-deoxy-D-manno-oct-2-ulosonate:(KDO)-lipid IVA 3-deoxy-D-manno-oct-2-ulosonate transferase | H(+) + CMP + (KDO)2-lipid IVA <-> (KDO)-lipid IVA + CMP-3-deoxy-D-manno-octulosonate | intracellular | 2.4.99.13 | HPPC_04835 or MetaCyc_GH9T_941_MONOMER | -
CMP-3-deoxy-D-manno-oct-2-ulosonate:lipid IVA 3-deoxy-D-manno-oct-2-ulosonate transferase | H(+) + (KDO)-lipid IVA + CMP <-> lipid IVA(4-) + CMP-3-deoxy-D-manno-octulosonate | intracellular | 2.4.99.12 | HPPC_04835 or MetaCyc_GH9T_941_MONOMER | -
ATP:2,3,2',3'-tetrakis(3-hydroxytetradecanoyl)-D-glucosaminyl-beta-D-1,6-glucosaminyl-alpha-phosphate 4-O'-phosphotransferase | H(+) + lipid IVA(4-) + ADP <-> lipid A disaccharide + ATP | intracellular | 2.7.1.130 | HPPC_01665 or MetaCyc_GH9T_322_MONOMER | -
UDP-2,3-bis(3-hydroxytetradecanoyl)glucosamine:2,3-bis-(3-hydroxytetradecanoyl)-alpha-D-glucosaminyl-1-phosphate 2,3-bis(3-hydroxytetradecanoyl)-glucosaminyltransferase | H(+) + lipid A disaccharide + UDP <-> UDP-2,3-bis(3-hydroxytetradecanoyl)-D-glucosamine(2-) + lipid X(2-) | intracellular | 2.4.1.182 | HPPC_04380 or MetaCyc_GH9T_847_MONOMER | -
UDP-2,3-bis[(3R)-3-hydroxymyristoyl]-alpha-D-glucosamine 2,3-bis[(3R)-3-hydroxymyristoyl]-beta-D-glucosaminyl 1-phosphate phosphohydrolase | 2 H(+) + lipid X(2-) + UMP(2-) <-> UDP-2,3-bis(3-hydroxytetradecanoyl)-D-glucosamine(2-) + H2O | intracellular | 3.6.1.54 | HPPC_05135 or MetaCyc_GH9T_1001_MONOMER | -
(3R)-3-hydroxymyristoyl-[acyl-carrier protein]:UDP-3-O-[(3R)-3-hydroxymyristoyl]-alpha-D-glucosamine N-acetyltransferase | UDP-2,3-bis(3-hydroxytetradecanoyl)-D-glucosamine(2-) + holo-[acyl-carrier protein] <-> (3R)-3-Hydroxytetradecanoyl-[acyl-carrier protein] + UDP-3-O-[(3R)-3-hydroxytetradecanoyl]-D-glucosamine(1-) | intracellular | 2.3.1.191 | HPPC_00980 | -
(R)-3-Hydroxytetradecanoly-[acyl-carrier-protein]:UDP-N-acetyl-glucosamine 3-O-(3-hydroxytetradecanoyl)transferase | UDP-3-O-[(3R)-3-hydroxytetradecanoyl]-N-acetyl-alpha-D-glucosamine + holo-[acyl-carrier protein] <-> (3R)-3-Hydroxytetradecanoyl-[acyl-carrier protein] + UDP-N-acetyl-alpha-D-glucosamine(2-) | intracellular | 2.3.1.129 | HPPC_06780 | -
UDP-3-O-[(3R)-3-hydroxymyristoyl]-N-acetylglucosamine amidohydrolase | H2O + UDP-3-O-[(3R)-3-hydroxytetradecanoyl]-N-acetyl-alpha-D-glucosamine <-> UDP-3-O-[(3R)-3-hydroxytetradecanoyl]-D-glucosamine(1-) + acetate | intracellular | 3.5.1.108 | HPPC_01990 or MetaCyc_GH9T_387_MONOMER | -
D-glycero-alpha-D-manno-heptose 1,7-bisphosphate 7-phosphohydrolase | H2O + D-glycero-alpha-D-manno-heptose 1,7-bisphosphate <-> D-glycero-alpha-D-manno-heptose 1-phosphate + phosphate | intracellular | 3.1.3.83 | HPPC_04345 | -
D-glycero-alpha-D-manno-heptose 7-phosphate aldose-ketose-isomerase | sedoheptulose 7-phosphate(2-) <-> D-glycero-alpha-D-manno-heptose 7-phosphate | intracellular | 5.3.1.28 | HPPC_04330 | -

Genes: HPPC_01165, MetaCyc_GH9T_225_MONOMER, HPPC_08020, MetaCyc_GH9T_1579_MONOMER, HPPC_01665, MetaCyc_GH9T_322_MONOMER, HPPC_04380, MetaCyc_GH9T_847_MONOMER, HPPC_00810, HPPC_06880, HPPC_04330, HPPC_04345, MetaCyc_GH9T_840_MONOMER, HPPC_04335, MetaCyc_GH9T_838_MONOMER, HPPC_01420, MetaCyc_GH9T_275_MONOMER, HPPC_04835, MetaCyc_GH9T_941_MONOMER, HPPC_04340, MetaCyc_GH9T_839_MONOMER, HPPC_05135, MetaCyc_GH9T_1001_MONOMER, HPPC_00015, MetaCyc_GH9T_3_MONOMER, HPPC_00980, HPPC_01990, MetaCyc_GH9T_387_MONOMER, HPPC_06780

Subsystem: Lipopolysaccharide biosynthesis